Glycolysis / Gluconeogenesis - Microbacterium sp. che218
KEGG pathway micm00010
Organism: Microbacterium sp. che218 (Prokaryotes > Bacteria > Actinomycetota > Microbacterium)
Projected from a reference pathway through KEGG orthologs, so not all of it need apply to this organism.
Only part of this genome's gene assignments is listed here.
Class: Metabolism > Carbohydrate metabolism

Glycolysis is the process of converting glucose into pyruvate and generating small amounts of ATP (energy) and NADH (reducing power). It is a central pathway that produces important precursor metabolites: six-carbon compounds of glucose-6P and fructose-6P and three-carbon compounds of glycerone-P, glyceraldehyde-3P, glycerate-3P, phosphoenolpyruvate, and pyruvate. Acetyl-CoA, another important precursor metabolite, is produced by oxidative decarboxylation of pyruvate. When the enzyme genes of this pathway are examined in completely sequenced genomes, the reaction steps of three-carbon compounds from glycerone-P to pyruvate form a conserved core module, which is found in almost all organisms and which sometimes contains operon structures in bacterial genomes. Gluconeogenesis is a synthesis pathway of glucose from noncarbohydrate precursors. It is essentially a reversal of glycolysis with minor variations of alternative paths.

## Gluconeogenesis, oxaloacetate => fructose-6P (module M00003, complete in this genome)
1. Oxaloacetate => Phosphoenolpyruvate. GTP + Oxaloacetate <=> GDP + Phosphoenolpyruvate + CO2 (R00431, EC 4.1.1.32). Catalysed by phosphoenolpyruvate carboxykinase (GTP): CHE218_13320. Alternatively: ITP + Oxaloacetate <=> IDP + Phosphoenolpyruvate + CO2 (R00726, EC 4.1.1.32). Catalysed by phosphoenolpyruvate carboxykinase (GTP): CHE218_13320.
2. Phosphoenolpyruvate <=> 2-Phospho-D-glycerate. 2-Phospho-D-glycerate <=> Phosphoenolpyruvate + H2O (R00658, EC 4.2.1.11). Catalysed by enolase 1/2/3: eno (CHE218_00100).
3. 2-Phospho-D-glycerate <=> 3-Phospho-D-glycerate. Reaction R01518.
4. 3-Phospho-D-glycerate <=> 3-Phospho-D-glyceroyl phosphate. ATP + 3-Phospho-D-glycerate <=> ADP + 3-Phospho-D-glyceroyl phosphate (R01512, EC 2.7.2.3). Catalysed by phosphoglycerate kinase: CHE218_07450.
5. 3-Phospho-D-glyceroyl phosphate <=> D-Glyceraldehyde 3-phosphate. D-Glyceraldehyde 3-phosphate + Orthophosphate + NAD+ <=> 3-Phospho-D-glyceroyl phosphate + NADH + H+ (R01061, EC 1.2.1.12). Catalysed by glyceraldehyde 3-phosphate dehydrogenase (phosphorylating): gap (CHE218_07460).
6. D-Glyceraldehyde 3-phosphate <=> Glycerone phosphate (R01015, EC 5.3.1.1). Catalysed by triosephosphate isomerase (TIM): tpiA (CHE218_07440).
7. Glycerone phosphate + D-Glyceraldehyde 3-phosphate <=> D-Fructose 1,6-bisphosphate. Reaction R01068.
8. D-Fructose 1,6-bisphosphate => D-Fructose 6-phosphate. D-Fructose 1,6-bisphosphate + H2O <=> D-Fructose 6-phosphate + Orthophosphate (R00762, EC 3.1.3.11). Catalysed by fructose-1,6-bisphosphatase II: glpX (CHE218_00390).

## Glycolysis (Embden-Meyerhof pathway), glucose => pyruvate (module M00001, complete in this genome)
1. alpha-D-Glucose => alpha-D-Glucose 6-phosphate. ATP + alpha-D-Glucose <=> ADP + alpha-D-Glucose 6-phosphate (R01786, EC 2.7.1.2). Catalysed by glucokinase: CHE218_21460, CHE218_30290.
2. alpha-D-Glucose 6-phosphate <=> D-Fructose 6-phosphate. Reaction R13199.
3. D-Fructose 6-phosphate => D-Fructose 1,6-bisphosphate. Reaction R00756 or R05805.
4. D-Fructose 1,6-bisphosphate <=> Glycerone phosphate + D-Glyceraldehyde 3-phosphate. Reaction R01068.
5. Glycerone phosphate <=> D-Glyceraldehyde 3-phosphate. Reaction R01015 (tpiA), as in step 6 of module M00003.
6. D-Glyceraldehyde 3-phosphate <=> 3-Phospho-D-glyceroyl phosphate. Reaction R01061 (gap), as in step 5 of module M00003.
7. 3-Phospho-D-glyceroyl phosphate <=> 3-Phospho-D-glycerate. Reaction R01512 (CHE218_07450), as in step 4 of module M00003.
8. 3-Phospho-D-glycerate <=> 2-Phospho-D-glycerate. Reaction R01518.
9. 2-Phospho-D-glycerate <=> Phosphoenolpyruvate. Reaction R00658 (eno), as in step 2 of module M00003.
10. Phosphoenolpyruvate => Pyruvate. ATP + Pyruvate <=> ADP + Phosphoenolpyruvate (R00200, EC 2.7.1.40). Catalysed by pyruvate kinase: pyk (CHE218_06250).

## Pyruvate oxidation, pyruvate => acetyl-CoA (module M00307, complete in this genome)
1. Pyruvate + Thiamin diphosphate => 2-(alpha-Hydroxyethyl)thiamine diphosphate. Pyruvate + Thiamin diphosphate <=> 2-(alpha-Hydroxyethyl)thiamine diphosphate + CO2 (R00014, EC 1.2.4.1). Catalysed by pyruvate dehydrogenase E1 component: aceE (CHE218_04770).
2. 2-(alpha-Hydroxyethyl)thiamine diphosphate + Enzyme N6-(lipoyl)lysine <=> [Dihydrolipoyllysine-residue acetyltransferase] S-acetyldihydrolipoyllysine + Thiamin diphosphate (R03270, EC 1.2.4.1). Catalysed by pyruvate dehydrogenase E1 component: aceE.
3. [Dihydrolipoyllysine-residue acetyltransferase] S-acetyldihydrolipoyllysine <=> Acetyl-CoA + Enzyme N6-(dihydrolipoyl)lysine. Acetyl-CoA + Enzyme N6-(dihydrolipoyl)lysine <=> CoA + [Dihydrolipoyllysine-residue acetyltransferase] S-acetyldihydrolipoyllysine (R02569, EC 2.3.1.12). Catalysed by pyruvate dehydrogenase E2 component (dihydrolipoyllysine-residue acetyltransferase): sucB (CHE218_04980).
  Alternative to steps 1-3: Pyruvate => Acetyl-CoA. Pyruvate + CoA + NAD+ <=> Acetyl-CoA + CO2 + NADH + H+ (R00209, EC 1.2.1.104). Catalysed by pyruvate dehydrogenase E1 component: aceE; dihydrolipoyl dehydrogenase: lpdA_1 (CHE218_04990), lpdA_2 (CHE218_08980); pyruvate dehydrogenase E2 component (dihydrolipoyllysine-residue acetyltransferase): sucB.
4. Enzyme N6-(dihydrolipoyl)lysine <=> Enzyme N6-(lipoyl)lysine. Enzyme N6-(dihydrolipoyl)lysine + NAD+ <=> Enzyme N6-(lipoyl)lysine + NADH + H+ (R07618, EC 1.8.1.4). Catalysed by dihydrolipoyl dehydrogenase: lpdA_1, lpdA_2.

## Further reactions
  beta-D-Glucose => beta-D-Glucose 6-phosphate. ATP + beta-D-Glucose <=> ADP + beta-D-Glucose 6-phosphate (R01600, EC 2.7.1.2). Catalysed by glucokinase: CHE218_21460, CHE218_30290.
  D-Glucose 1-phosphate <=> alpha-D-Glucose 6-phosphate (R00959, EC 5.4.2.2). Catalysed by phosphoglucomutase: pgm (CHE218_25620).
  Salicin 6-phosphate => beta-D-Glucose 6-phosphate. Salicin 6-phosphate + H2O <=> Salicyl alcohol + beta-D-Glucose 6-phosphate (R05134, EC 3.2.1.86). Catalysed by 6-phospho-beta-glucosidase: CHE218_23910.
  Arbutin 6-phosphate => beta-D-Glucose 6-phosphate. Arbutin 6-phosphate + H2O <=> Hydroquinone + beta-D-Glucose 6-phosphate (R05133, EC 3.2.1.86). Catalysed by 6-phospho-beta-glucosidase: CHE218_23910.

## Modules complete in this genome
  Glycolysis, core module involving three-carbon compounds (M00002)
  Gluconeogenesis, oxaloacetate => fructose-6P (M00003)
  Glycolysis (Embden-Meyerhof pathway), glucose => pyruvate (M00001)
  Pyruvate oxidation, pyruvate => acetyl-CoA (M00307)
